GCA_029023865.1 (dienerlab/2026_strain_course): NAD salvage pathway III (to nicotinamide riboside)
Organism: an organism or community that the file does not name
17 reactions and 2 genes.

- H2O + NAD → 2 H+ + AMP + Nicotinamide ribonucleotide in the cytosol. NAD+ phosphohydrolase (EC 3.6.1.23, 3.6.1.9), encoded by CP118969_1_182.
- H2O + Nicotinamide ribonucleotide → Phosphate + N-Ribosylnicotinamide in the cytosol. Nicotinamide ribonucleotide phosphohydrolase (EC 3.1.3.5), encoded by CP118969_1_1144.
- H2O + AMP → Phosphate + Adenosine in the cytosol. Adenosine 5'-monophosphate phosphohydrolase (EC 3.1.3.5), encoded by CP118969_1_1144.
- H2O + CMP → Phosphate + Cytidine in the cytosol. Cytidine-5'-monophosphate phosphohydrolase (EC 3.1.3.5), encoded by CP118969_1_1144.
- H2O + UMP → Phosphate + Uridine in the cytosol. Uridine 5'-monophosphate phosphohydrolase (EC 3.1.3.5), encoded by CP118969_1_1144.
- H2O + IMP → Phosphate + Inosine in the cytosol. Inosine 5'-monophosphate phosphohydrolase (EC 3.1.3.5), encoded by CP118969_1_1144.
- H2O + GMP → Phosphate + Guanosine in the cytosol. Guanosine 5'-monophosphate phosphohydrolase (EC 3.1.3.5), encoded by CP118969_1_1144.
- H2O + dTMP → Phosphate + Thymidine in the cytosol. Thymidylate 5'-phosphohydrolase (EC 3.1.3.5), encoded by CP118969_1_1144.
- H2O + dCMP → Phosphate + Deoxycytidine in the cytosol. 2'-Deoxycytidine 5'-monophosphate phosphohydrolase (EC 3.1.3.5), encoded by CP118969_1_1144.
- H2O + dGMP → Phosphate + Deoxyguanosine in the cytosol. 2'-Deoxyguanosine 5'-monophosphate phosphohydrolase (EC 3.1.3.5), encoded by CP118969_1_1144.
- H2O + dAMP → Phosphate + Deoxyadenosine in the cytosol. 2'-Deoxyadenosine 5'-monophosphate phosphohydrolase (EC 3.1.3.5), encoded by CP118969_1_1144.
- H2O + dUMP → Phosphate + Deoxyuridine in the cytosol. 2'-Deoxyuridine 5'-monophosphate phosphohydrolase (EC 3.1.3.5), encoded by CP118969_1_1144.
- H2O + XMP → Phosphate + Xanthosine in the cytosol. Xanthosine 5'-phosphate phosphohydrolase (EC 3.1.3.5), encoded by CP118969_1_1144.
- H2O + Deamido-NAD → 2 H+ + AMP + Nicotinate ribonucleotide in the cytosol. Deamino-NAD+ nucleotidohydrolase (EC 3.6.1.23, 3.6.1.9), encoded by CP118969_1_182.
- H2O + Nicotinate ribonucleotide → Phosphate + Nicotinate D-ribonucleoside in the cytosol. Nicotinate D-ribonucleotide phosphohydrolase (EC 3.1.3.5), encoded by CP118969_1_1144.
- H2O + 5'-Ribonucleotide → Phosphate + H+ + Ribonucleoside in the cytosol. 5'-ribonucleotide phosphohydrolase (EC 3.1.3.5), encoded by CP118969_1_1144.
- H2O + dIMP → Phosphate + Deoxyinosine in the cytosol. 5'-nucleotidase (dIMP) (EC 3.1.3.5), encoded by CP118969_1_1144.

Genes: CP118969_1_182, CP118969_1_1144